Transport in Lacticaseibacillus manihotivorans DSM 13343 = JCM 12514
Subsystem of Lactobacillus manihotivorans DSM 13343 = JCM 12514 (Tjmoutinho/Lactobacillus), a genome-scale metabolic model of Lacticaseibacillus manihotivorans DSM 13343 = JCM 12514. It holds 93 reactions and 91 genes.
The model file names no subsystems; reactions are grouped by the subsystem or pathway that their identifiers have in BiGG, VMH, KEGG or MetaCyc, so a group may be only a fragment of its pathway.

1. hydrogenase (ubiquinone-8: 2 protons), EC 1.18.99.1
   2 H+ [cytosol] + H2 [cytosol] + Ubiquinone-8 [cytosol] -> 2 H+ [extracellular] + Ubiquinol-8 [cytosol]
   Genes: 1423769_._4_._peg_._257 or 1423769_._4_._peg_._258

2. L-methionine R-oxide transport via ABC system
   H2O [cytosol] + ATP [cytosol] + L-methionine R-oxide [extracellular] -> ADP [cytosol] + Phosphate [cytosol] + H+ [cytosol] + L-methionine R-oxide [cytosol]
   Genes: (1423769_._4_._peg_._2403 or 1423769_._4_._peg_._2809 or 1423769_._4_._peg_._2810) and 1423769_._4_._peg_._2807

3. Lead (Pb+2) ABC transporter
   H2O [cytosol] + ATP [cytosol] + Pb [cytosol] -> ADP [cytosol] + Phosphate [cytosol] + H+ [cytosol] + Pb [extracellular]
   Genes: 1423769_._4_._peg_._1238 or 1423769_._4_._peg_._2584 or 1423769_._4_._peg_._519 or 1423769_._4_._peg_._892

4. glycine transport in/out via proton symport, EC 2.A.3.1.-
   Glycine [extracellular] + H+ [extracellular] <-> Glycine [cytosol] + H+ [cytosol]
   Genes: 1423769_._4_._peg_._2761 or 1423769_._4_._peg_._569

5. oligopeptide-transporting ATPase, EC 3.6.3.23, 3.A.1.5.-
   H2O [cytosol] + ATP [cytosol] + L-alanylglycine [extracellular] -> ADP [cytosol] + Phosphate [cytosol] + H+ [cytosol] + L-alanylglycine [cytosol]
   Genes: 1423769_._4_._peg_._2828 or 1423769_._4_._peg_._2830 or 1423769_._4_._peg_._2829 or (1423769_._4_._peg_._1209 or 1423769_._4_._peg_._1778 or 1423769_._4_._peg_._2 or 1423769_._4_._peg_._2136 or 1423769_._4_._peg_._2260 or 1423769_._4_._peg_._2435 or 1423769_._4_._peg_._2571 or 1423769_._4_._peg_._282 or 1423769_._4_._peg_._288 or 1423769_._4_._peg_._521 or 1423769_._4_._peg_._620 or 1423769_._4_._peg_._690)

6. Dipeptide transport via ABC system (ala-thr), EC 3.A.1.5.-
   H2O [cytosol] + ATP [cytosol] + ala-L-Thr-L [extracellular] -> ADP [cytosol] + Phosphate [cytosol] + H+ [cytosol] + ala-L-Thr-L [cytosol]
   Genes: 1423769_._4_._peg_._2828 or 1423769_._4_._peg_._2830 or 1423769_._4_._peg_._2829 or (1423769_._4_._peg_._1209 or 1423769_._4_._peg_._1778 or 1423769_._4_._peg_._2 or 1423769_._4_._peg_._2136 or 1423769_._4_._peg_._2260 or 1423769_._4_._peg_._2435 or 1423769_._4_._peg_._2571 or 1423769_._4_._peg_._282 or 1423769_._4_._peg_._288 or 1423769_._4_._peg_._521 or 1423769_._4_._peg_._620 or 1423769_._4_._peg_._690)

7. Dipeptide transport via ABC system (ala-glu), EC 3.A.1.5.-
   H2O [cytosol] + ATP [cytosol] + ala-L-glu-L [extracellular] -> ADP [cytosol] + Phosphate [cytosol] + H+ [cytosol] + ala-L-glu-L [cytosol]
   Genes: 1423769_._4_._peg_._2828 or 1423769_._4_._peg_._2830 or 1423769_._4_._peg_._2829 or (1423769_._4_._peg_._1209 or 1423769_._4_._peg_._1778 or 1423769_._4_._peg_._2 or 1423769_._4_._peg_._2136 or 1423769_._4_._peg_._2260 or 1423769_._4_._peg_._2435 or 1423769_._4_._peg_._2571 or 1423769_._4_._peg_._282 or 1423769_._4_._peg_._288 or 1423769_._4_._peg_._521 or 1423769_._4_._peg_._620 or 1423769_._4_._peg_._690)

8. salicin transport via PEP:Pyr PTS
   Phosphoenolpyruvate [cytosol] + Salicin [extracellular] <-> Pyruvate [cytosol] + Salicin-6P [cytosol]
   Genes: (1423769_._4_._peg_._2248 or 1423769_._4_._peg_._434 or 1423769_._4_._peg_._925) and (1423769_._4_._peg_._2248 or 1423769_._4_._peg_._434 or 1423769_._4_._peg_._925) and (1423769_._4_._peg_._2248 or 1423769_._4_._peg_._434 or 1423769_._4_._peg_._925) and 1423769_._4_._peg_._2912

9. D-glucosamine transport via PEP:Pyr PTS
   Phosphoenolpyruvate [cytosol] + GLUM [extracellular] <-> Pyruvate [cytosol] + D-Glucosamine phosphate [cytosol]
   Genes: 1423769_._4_._peg_._2912

10. D-fructose transport via PEP:Pyr PTS
   Phosphoenolpyruvate [cytosol] + D-Fructose [extracellular] <-> Pyruvate [cytosol] + D-fructose-1-phosphate [cytosol]
   Genes: 1423769_._4_._peg_._1560 and 1423769_._4_._peg_._1560 and 1423769_._4_._peg_._1560 and 1423769_._4_._peg_._2912

11. mannitol transport via PEP:Pyr PTS
   Phosphoenolpyruvate [cytosol] + D-Mannitol [extracellular] <-> Pyruvate [cytosol] + D-mannitol-1-phosphate [cytosol]
   Genes: 1423769_._4_._peg_._2912 and 1423769_._4_._peg_._41 and 1423769_._4_._peg_._41

12. maltose transport via PEP:Pyr PTS
   Phosphoenolpyruvate [cytosol] + Maltose [extracellular] <-> Pyruvate [cytosol] + maltose-6-phosphate [cytosol]
   Genes: 1423769_._4_._peg_._2912

13. sucrose transport via PEP:Pyr PTS
   Phosphoenolpyruvate [cytosol] + Sucrose [extracellular] <-> Pyruvate [cytosol] + 6-Phosphosucrose [cytosol]
   Genes: 1423769_._4_._peg_._2912 and 1423769_._4_._peg_._425 and 1423769_._4_._peg_._425

14. Galactitol transport via PEP:Pyr PTS
   Phosphoenolpyruvate [cytosol] + Dulcose [extracellular] <-> Pyruvate [cytosol] + Galactitol 1-phosphate [cytosol]
   Genes: 1423769_._4_._peg_._1975 and 1423769_._4_._peg_._1976 and 1423769_._4_._peg_._1977 and 1423769_._4_._peg_._2912

15. N-Acetyl-D-glucosamine transport via PEP:Pyr PTS
   Phosphoenolpyruvate [cytosol] + N-Acetyl-D-glucosamine [extracellular] <-> Pyruvate [cytosol] + N-Acetyl-D-glucosamine 6-phosphate [cytosol]
   Genes: (1423769_._4_._peg_._2066 or 1423769_._4_._peg_._583) and (1423769_._4_._peg_._2066 or 1423769_._4_._peg_._583) and 1423769_._4_._peg_._2912

16. arbutin transport via PEP:Pyr PTS
   Phosphoenolpyruvate [cytosol] + Ursin [extracellular] <-> Pyruvate [cytosol] + Arbutin-6P [cytosol]
   Genes: (1423769_._4_._peg_._2248 or 1423769_._4_._peg_._434 or 1423769_._4_._peg_._925) and (1423769_._4_._peg_._2248 or 1423769_._4_._peg_._434 or 1423769_._4_._peg_._925) and (1423769_._4_._peg_._2248 or 1423769_._4_._peg_._434 or 1423769_._4_._peg_._925) and 1423769_._4_._peg_._2912

17. D-sorbitol transport via PEP:Pyr PTS
   Phosphoenolpyruvate [cytosol] + Sorbitol [extracellular] <-> Pyruvate [cytosol] + Sorbitol 6-phosphate [cytosol]
   Genes: 1423769_._4_._peg_._2912

18. D-mannose transport via PEP:Pyr PTS
   Phosphoenolpyruvate [cytosol] + D-Mannose [extracellular] <-> Pyruvate [cytosol] + D-mannose-6-phosphate [cytosol]
   Genes: (1423769_._4_._peg_._2185 or 1423769_._4_._peg_._2574) or ((1423769_._4_._peg_._2186 or 1423769_._4_._peg_._2575) and (1423769_._4_._peg_._2187 or 1423769_._4_._peg_._2576) and 1423769_._4_._peg_._2187 and 1423769_._4_._peg_._2912)

19. D-glucose transport via PEP:Pyr PTS
   D-Glucose [extracellular] + Phosphoenolpyruvate [cytosol] <-> Pyruvate [cytosol] + D-glucose-6-phosphate [cytosol]
   Genes: 1423769_._4_._peg_._2912

20. trehalose transport via PEP:Pyr PTS
   Phosphoenolpyruvate [cytosol] + TRHL [extracellular] <-> Pyruvate [cytosol] + Trehalose 6-phosphate [cytosol]
   Genes: (1423769_._4_._peg_._2966 or 1423769_._4_._peg_._3272) and (1423769_._4_._peg_._2966 or 1423769_._4_._peg_._3272) and 1423769_._4_._peg_._2912

21. cellobiose transport via PEP:Pyr PTS
   Phosphoenolpyruvate [cytosol] + CELB [extracellular] <-> Pyruvate [cytosol] + cellobiose 6-phoshate [cytosol]
   Genes: ((1423769_._4_._peg_._1343 or 1423769_._4_._peg_._1814 or 1423769_._4_._peg_._2268 or 1423769_._4_._peg_._540 or 1423769_._4_._peg_._763 or 1423769_._4_._peg_._771 or 1423769_._4_._peg_._785) and 1423769_._4_._peg_._724) or (1423769_._4_._peg_._539 or 1423769_._4_._peg_._725 or 1423769_._4_._peg_._786)

22. Cadmium-translocating P-type ATPase, EC 3.6.3.3, 3.6.3.46, 3.A.3.-.-
   H2O [cytosol] + ATP [cytosol] + Cd2+ [cytosol] -> ADP [cytosol] + Phosphate [cytosol] + H+ [cytosol] + Cd2+ [extracellular]
   Genes: 1423769_._4_._peg_._1238 or 1423769_._4_._peg_._2584 or 1423769_._4_._peg_._519 or 1423769_._4_._peg_._892

23. H2Ot5
   H2O [cytosol] -> H2O [extracellular]

24. oligopeptide-transporting ATPase, EC 3.6.3.23, 3.A.1.5.-
   H2O [cytosol] + ATP [cytosol] + Cys-Gly [extracellular] -> ADP [cytosol] + Phosphate [cytosol] + H+ [cytosol] + Cys-Gly [cytosol]
   Genes: 1423769_._4_._peg_._2828 or 1423769_._4_._peg_._2830 or 1423769_._4_._peg_._2829 or (1423769_._4_._peg_._1209 or 1423769_._4_._peg_._1778 or 1423769_._4_._peg_._2 or 1423769_._4_._peg_._2136 or 1423769_._4_._peg_._2260 or 1423769_._4_._peg_._2435 or 1423769_._4_._peg_._2571 or 1423769_._4_._peg_._282 or 1423769_._4_._peg_._288 or 1423769_._4_._peg_._521 or 1423769_._4_._peg_._620 or 1423769_._4_._peg_._690)

25. Ammonia transport via diffusion
   NH3 [extracellular] <-> NH3 [cytosol]
   Genes: 1423769_._4_._peg_._399

26. iron (II) transport via ABC system
   H2O [cytosol] + ATP [cytosol] + Fe2+ [extracellular] -> ADP [cytosol] + Phosphate [cytosol] + H+ [cytosol] + Fe2+ [cytosol]
   Genes: 1423769_._4_._peg_._485

27. oligopeptide-transporting ATPase, EC 3.6.3.23, 3.A.1.5.-
   H2O [cytosol] + ATP [cytosol] + Gly-Met [extracellular] -> ADP [cytosol] + Phosphate [cytosol] + H+ [cytosol] + Gly-Met [cytosol]
   Genes: 1423769_._4_._peg_._2828 or 1423769_._4_._peg_._2830 or 1423769_._4_._peg_._2829 or (1423769_._4_._peg_._1209 or 1423769_._4_._peg_._1778 or 1423769_._4_._peg_._2 or 1423769_._4_._peg_._2136 or 1423769_._4_._peg_._2260 or 1423769_._4_._peg_._2435 or 1423769_._4_._peg_._2571 or 1423769_._4_._peg_._282 or 1423769_._4_._peg_._288 or 1423769_._4_._peg_._521 or 1423769_._4_._peg_._620 or 1423769_._4_._peg_._690)

28. phosphate-transporting ATPase, EC 3.6.3.27, 3.A.1.7.-, 7.3.2.1
   H2O [cytosol] + ATP [cytosol] + Phosphate [extracellular] <-> ADP [cytosol] + 2 Phosphate [cytosol] + H+ [cytosol]
   Genes: (1423769_._4_._peg_._1172 or 1423769_._4_._peg_._124 or 1423769_._4_._peg_._838) and (1423769_._4_._peg_._841 or 1423769_._4_._peg_._842) and 1423769_._4_._peg_._839 and 1423769_._4_._peg_._840

29. nonpolar-amino-acid-transporting ATPase, EC 3.6.3.22
   H2O [cytosol] + ATP [cytosol] + L-Methionine [extracellular] -> ADP [cytosol] + Phosphate [cytosol] + L-Methionine [cytosol] + H+ [cytosol]
   Genes: (1423769_._4_._peg_._2403 or 1423769_._4_._peg_._2809 or 1423769_._4_._peg_._2810) and 1423769_._4_._peg_._2807

30. cytochrome oxidase bo3 (ubiquinol-8: 2.5 protons)
   0.5 O2 [cytosol] + 2.5 H+ [cytosol] + Ubiquinol-8 [cytosol] -> H2O [cytosol] + 2.5 H+ [extracellular] + Ubiquinone-8 [cytosol]
   Genes: (1423769_._4_._peg_._257 or 1423769_._4_._peg_._258) and 1423769_._4_._peg_._259

31. zinc transport via ABC system, EC 3.A.1.15.-, 7.2.2.s
   H2O [cytosol] + ATP [cytosol] + Zn2+ [extracellular] -> ADP [cytosol] + Phosphate [cytosol] + Zn2+ [cytosol] + H+ [cytosol]
   Genes: 1423769_._4_._peg_._3198

32. oligopeptide-transporting ATPase, EC 3.6.3.23, 3.A.1.5.-
   H2O [cytosol] + ATP [cytosol] + ala-L-asp-L [extracellular] -> ADP [cytosol] + Phosphate [cytosol] + H+ [cytosol] + ala-L-asp-L [cytosol]
   Genes: 1423769_._4_._peg_._2828 or 1423769_._4_._peg_._2830 or 1423769_._4_._peg_._2829 or (1423769_._4_._peg_._1209 or 1423769_._4_._peg_._1778 or 1423769_._4_._peg_._2 or 1423769_._4_._peg_._2136 or 1423769_._4_._peg_._2260 or 1423769_._4_._peg_._2435 or 1423769_._4_._peg_._2571 or 1423769_._4_._peg_._282 or 1423769_._4_._peg_._288 or 1423769_._4_._peg_._521 or 1423769_._4_._peg_._620 or 1423769_._4_._peg_._690)

33. Gly-Phe ABC transporters, EC 3.A.1.5.-
   H2O [cytosol] + ATP [cytosol] + Gly-Phe [extracellular] -> ADP [cytosol] + Phosphate [cytosol] + H+ [cytosol] + Gly-Phe [cytosol]
   Genes: 1423769_._4_._peg_._2828 or 1423769_._4_._peg_._2830 or 1423769_._4_._peg_._2829 or (1423769_._4_._peg_._1209 or 1423769_._4_._peg_._1778 or 1423769_._4_._peg_._2 or 1423769_._4_._peg_._2136 or 1423769_._4_._peg_._2260 or 1423769_._4_._peg_._2435 or 1423769_._4_._peg_._2571 or 1423769_._4_._peg_._282 or 1423769_._4_._peg_._288 or 1423769_._4_._peg_._521 or 1423769_._4_._peg_._620 or 1423769_._4_._peg_._690)

34. D-serine transport via proton symport, EC 2.A.3.1.-
   H+ [extracellular] + D-Serine [extracellular] <-> H+ [cytosol] + D-Serine [cytosol]
   Genes: 1423769_._4_._peg_._2761 or 1423769_._4_._peg_._569

35. SERt2, EC 2.A.42.-.-
   L-Serine [extracellular] + H+ [extracellular] <-> L-Serine [cytosol] + H+ [cytosol]
   Genes: 1423769_._4_._peg_._2761 or 1423769_._4_._peg_._569

36. D-methionine transport via ABC system, EC 7.4.2.j
   H2O [cytosol] + ATP [cytosol] + D-Methionine [extracellular] -> ADP [cytosol] + Phosphate [cytosol] + H+ [cytosol] + D-Methionine [cytosol]
   Genes: (1423769_._4_._peg_._2403 or 1423769_._4_._peg_._2809 or 1423769_._4_._peg_._2810) and 1423769_._4_._peg_._2807

37. Butyro-betaine ABC transport
   H2O [cytosol] + ATP [cytosol] + Butyro-betaine [extracellular] -> ADP [cytosol] + Phosphate [cytosol] + H+ [cytosol] + Butyro-betaine [cytosol]
   Genes: (1423769_._4_._peg_._1025 or 1423769_._4_._peg_._1026 or 1423769_._4_._peg_._493) and (1423769_._4_._peg_._1025 or 1423769_._4_._peg_._1026 or 1423769_._4_._peg_._494) and (1423769_._4_._peg_._1027 or 1423769_._4_._peg_._492)

38. Gly-Cys ABC transporters, EC 3.A.1.5.-
   H2O [cytosol] + ATP [cytosol] + Gly-Cys [extracellular] -> ADP [cytosol] + Phosphate [cytosol] + H+ [cytosol] + Gly-Cys [cytosol]
   Genes: 1423769_._4_._peg_._2828 or 1423769_._4_._peg_._2830 or 1423769_._4_._peg_._2829 or (1423769_._4_._peg_._1209 or 1423769_._4_._peg_._1778 or 1423769_._4_._peg_._2 or 1423769_._4_._peg_._2136 or 1423769_._4_._peg_._2260 or 1423769_._4_._peg_._2435 or 1423769_._4_._peg_._2571 or 1423769_._4_._peg_._282 or 1423769_._4_._peg_._288 or 1423769_._4_._peg_._521 or 1423769_._4_._peg_._620 or 1423769_._4_._peg_._690)

39. Xanthine ion-coupled transport, EC 2.A.40.-.-
   H+ [extracellular] + XAN [extracellular] <-> H+ [cytosol] + XAN [cytosol]
   Genes: 1423769_._4_._peg_._1620

40. oligopeptide-transporting ATPase, EC 3.6.3.23, 3.A.1.5.-
   H2O [cytosol] + ATP [cytosol] + Gly-Gln [extracellular] -> ADP [cytosol] + Phosphate [cytosol] + H+ [cytosol] + Gly-Gln [cytosol]
   Genes: 1423769_._4_._peg_._2828 or 1423769_._4_._peg_._2830 or 1423769_._4_._peg_._2829 or (1423769_._4_._peg_._1209 or 1423769_._4_._peg_._1778 or 1423769_._4_._peg_._2 or 1423769_._4_._peg_._2136 or 1423769_._4_._peg_._2260 or 1423769_._4_._peg_._2435 or 1423769_._4_._peg_._2571 or 1423769_._4_._peg_._282 or 1423769_._4_._peg_._288 or 1423769_._4_._peg_._521 or 1423769_._4_._peg_._620 or 1423769_._4_._peg_._690)

41. riboflavin transport in via proton symport
   H+ [extracellular] + Riboflavin [extracellular] <-> H+ [cytosol] + Riboflavin [cytosol]
   Genes: 1423769_._4_._peg_._1531

42. ATP phosphohydrolase (disaccharide-importing), EC 3.6.3.18
   H2O [cytosol] + ATP [cytosol] + Amylotriose [extracellular] -> ADP [cytosol] + Phosphate [cytosol] + H+ [cytosol] + Amylotriose [cytosol]
   Genes: 1423769_._4_._peg_._2226

43. D-alanine transport via proton symport, EC 2.A.3.1.-
   H+ [extracellular] + D-Alanine [extracellular] <-> H+ [cytosol] + D-Alanine [cytosol]
   Genes: (1423769_._4_._peg_._2761 or 1423769_._4_._peg_._569) or (1423769_._4_._peg_._2761 or 1423769_._4_._peg_._569)

44. D-galactonate transport via proton symport, reversible
   H+ [extracellular] + D-Galactonate [extracellular] <-> H+ [cytosol] + D-Galactonate [cytosol]
   Genes: 1423769_._4_._peg_._2372

45. Maltose-ABC transport, EC 3.6.3.18, 3.6.3.19, 3.A.1.1.-
   H2O [cytosol] + ATP [cytosol] + Maltose [extracellular] -> ADP [cytosol] + Phosphate [cytosol] + H+ [cytosol] + Maltose [cytosol]
   Genes: 1423769_._4_._peg_._2226

46. L-lysine reversible transport via proton symport
   L-Lysine [extracellular] + H+ [extracellular] <-> L-Lysine [cytosol] + H+ [cytosol]
   Genes: 1423769_._4_._peg_._3047

47. Glycine betaine transport via ABC system, EC 3.A.1.12.-
   H2O [cytosol] + ATP [cytosol] + BET [extracellular] -> ADP [cytosol] + Phosphate [cytosol] + H+ [cytosol] + BET [cytosol]
   Genes: ((1423769_._4_._peg_._1025 or 1423769_._4_._peg_._1026 or 1423769_._4_._peg_._493) and (1423769_._4_._peg_._1025 or 1423769_._4_._peg_._1026 or 1423769_._4_._peg_._494) and (1423769_._4_._peg_._1027 or 1423769_._4_._peg_._492)) or (1423769_._4_._peg_._1027 or 1423769_._4_._peg_._492)

48. Gly-Try ABC transporters, EC 3.A.1.5.-
   H2O [cytosol] + ATP [cytosol] + Gly-Tyr [extracellular] -> ADP [cytosol] + Phosphate [cytosol] + H+ [cytosol] + Gly-Tyr [cytosol]
   Genes: 1423769_._4_._peg_._2828 or 1423769_._4_._peg_._2830 or 1423769_._4_._peg_._2829 or (1423769_._4_._peg_._1209 or 1423769_._4_._peg_._1778 or 1423769_._4_._peg_._2 or 1423769_._4_._peg_._2136 or 1423769_._4_._peg_._2260 or 1423769_._4_._peg_._2435 or 1423769_._4_._peg_._2571 or 1423769_._4_._peg_._282 or 1423769_._4_._peg_._288 or 1423769_._4_._peg_._521 or 1423769_._4_._peg_._620 or 1423769_._4_._peg_._690)

49. ATP phosphohydrolase (ferric-ion-transporting), EC 3.6.3.30, 7.2.2.e
   H2O [cytosol] + ATP [cytosol] + fe3 [extracellular] -> ADP [cytosol] + Phosphate [cytosol] + H+ [cytosol] + fe3 [cytosol]

50. Proton sodium antiport
   H+ [cytosol] + Na+ [extracellular] <-> H+ [extracellular] + Na+ [cytosol]
   Genes: 1423769_._4_._peg_._1865

51. manganese transport in via proton symport, EC 2.A.55.-.-
   Mn2+ [extracellular] + H+ [extracellular] -> Mn2+ [cytosol] + H+ [cytosol]
   Genes: 1423769_._4_._peg_._2419

52. cobalt transport in/out via permease (no H+)
   Co2+ [cytosol] <-> Co2+ [extracellular]
   Genes: 1423769_._4_._peg_._2128

53. arsenobetaine transport in via ABC system
   H2O [cytosol] + ATP [cytosol] + ARSENOBETAINE [extracellular] -> ADP [cytosol] + Phosphate [cytosol] + H+ [cytosol] + ARSENOBETAINE [cytosol]
   Genes: (1423769_._4_._peg_._1025 or 1423769_._4_._peg_._1026 or 1423769_._4_._peg_._493) and (1423769_._4_._peg_._1025 or 1423769_._4_._peg_._1026 or 1423769_._4_._peg_._494) and (1423769_._4_._peg_._1027 or 1423769_._4_._peg_._492)

54. L-methionine S-oxide transport via ABC system
   H2O [cytosol] + ATP [cytosol] + L-Methionine S-oxide [extracellular] -> ADP [cytosol] + Phosphate [cytosol] + H+ [cytosol] + L-Methionine S-oxide [cytosol]
   Genes: (1423769_._4_._peg_._2403 or 1423769_._4_._peg_._2809 or 1423769_._4_._peg_._2810) and 1423769_._4_._peg_._2807

55. Mercury (Hg+2) ABC transporter
   H2O [cytosol] + ATP [cytosol] + Hg2+ [cytosol] -> ADP [cytosol] + Phosphate [cytosol] + H+ [cytosol] + Hg2+ [extracellular]
   Genes: 1423769_._4_._peg_._1238 or 1423769_._4_._peg_._2584 or 1423769_._4_._peg_._519 or 1423769_._4_._peg_._892

56. oligopeptide-transporting ATPase, EC 3.6.3.23, 3.A.1.5.-
   H2O [cytosol] + ATP [cytosol] + Ala-Leu [extracellular] -> ADP [cytosol] + Phosphate [cytosol] + H+ [cytosol] + Ala-Leu [cytosol]
   Genes: 1423769_._4_._peg_._2828 or 1423769_._4_._peg_._2830 or 1423769_._4_._peg_._2829 or (1423769_._4_._peg_._1209 or 1423769_._4_._peg_._1778 or 1423769_._4_._peg_._2 or 1423769_._4_._peg_._2136 or 1423769_._4_._peg_._2260 or 1423769_._4_._peg_._2435 or 1423769_._4_._peg_._2571 or 1423769_._4_._peg_._282 or 1423769_._4_._peg_._288 or 1423769_._4_._peg_._521 or 1423769_._4_._peg_._620 or 1423769_._4_._peg_._690)

57. oligopeptide-transporting ATPase, EC 3.6.3.23
   H2O [cytosol] + ATP [cytosol] + gly-asp-L [extracellular] -> ADP [cytosol] + Phosphate [cytosol] + H+ [cytosol] + gly-asp-L [cytosol]
   Genes: 1423769_._4_._peg_._2828 or 1423769_._4_._peg_._2830 or 1423769_._4_._peg_._2829 or (1423769_._4_._peg_._1209 or 1423769_._4_._peg_._1778 or 1423769_._4_._peg_._2 or 1423769_._4_._peg_._2136 or 1423769_._4_._peg_._2260 or 1423769_._4_._peg_._2435 or 1423769_._4_._peg_._2571 or 1423769_._4_._peg_._282 or 1423769_._4_._peg_._288 or 1423769_._4_._peg_._521 or 1423769_._4_._peg_._620 or 1423769_._4_._peg_._690)

58. cytochrome oxidase bd (menaquinol-8: 2 protons)
   0.5 O2 [cytosol] + 2 H+ [cytosol] + Menaquinol 8 [cytosol] -> H2O [cytosol] + 2 H+ [extracellular] + Menaquinone 8 [cytosol]
   Genes: (1423769_._4_._peg_._257 or 1423769_._4_._peg_._258) or 1423769_._4_._peg_._259

59. Hypoxanthine ion-coupled transport
   H+ [extracellular] + HYXN [extracellular] <-> H+ [cytosol] + HYXN [cytosol]
   Genes: 1423769_._4_._peg_._2773 or 1423769_._4_._peg_._3189

60. Crotono-betaine ABC transport
   H2O [cytosol] + ATP [cytosol] + crotonobetaine [extracellular] -> ADP [cytosol] + Phosphate [cytosol] + H+ [cytosol] + crotonobetaine [cytosol]
   Genes: (1423769_._4_._peg_._1025 or 1423769_._4_._peg_._1026 or 1423769_._4_._peg_._493) and (1423769_._4_._peg_._1025 or 1423769_._4_._peg_._1026 or 1423769_._4_._peg_._494) and (1423769_._4_._peg_._1027 or 1423769_._4_._peg_._492)

61. Dipeptide transport via ABC system (gly-pro-L), EC 3.A.1.5.-
   H2O [cytosol] + ATP [cytosol] + gly-pro-L [extracellular] -> ADP [cytosol] + Phosphate [cytosol] + H+ [cytosol] + gly-pro-L [cytosol]
   Genes: 1423769_._4_._peg_._2828 or 1423769_._4_._peg_._2830 or 1423769_._4_._peg_._2829 or (1423769_._4_._peg_._1209 or 1423769_._4_._peg_._1778 or 1423769_._4_._peg_._2 or 1423769_._4_._peg_._2136 or 1423769_._4_._peg_._2260 or 1423769_._4_._peg_._2435 or 1423769_._4_._peg_._2571 or 1423769_._4_._peg_._282 or 1423769_._4_._peg_._288 or 1423769_._4_._peg_._521 or 1423769_._4_._peg_._620 or 1423769_._4_._peg_._690)

62. maltohexaose transport via ABC system
   H2O [cytosol] + ATP [cytosol] + Maltohexaose [extracellular] -> ADP [cytosol] + Phosphate [cytosol] + H+ [cytosol] + Maltohexaose [cytosol]
   Genes: 1423769_._4_._peg_._2226

63. Gly-Leu ABC transporters, EC 3.A.1.5.-
   H2O [cytosol] + ATP [cytosol] + Gly-Leu [extracellular] -> ADP [cytosol] + Phosphate [cytosol] + H+ [cytosol] + Gly-Leu [cytosol]
   Genes: 1423769_._4_._peg_._2828 or 1423769_._4_._peg_._2830 or 1423769_._4_._peg_._2829 or (1423769_._4_._peg_._1209 or 1423769_._4_._peg_._1778 or 1423769_._4_._peg_._2 or 1423769_._4_._peg_._2136 or 1423769_._4_._peg_._2260 or 1423769_._4_._peg_._2435 or 1423769_._4_._peg_._2571 or 1423769_._4_._peg_._282 or 1423769_._4_._peg_._288 or 1423769_._4_._peg_._521 or 1423769_._4_._peg_._620 or 1423769_._4_._peg_._690)

64. Biotin ABC transporter
   H2O [cytosol] + ATP [cytosol] + BIOT [extracellular] -> ADP [cytosol] + Phosphate [cytosol] + H+ [cytosol] + BIOT [cytosol]
   Genes: 1423769_._4_._peg_._1851

65. ABC-type manganese permease complex, EC 3.6.3.35, 3.A.1.15.-, 7.2.2.c
   H2O [cytosol] + ATP [cytosol] + Mn2+ [extracellular] -> ADP [cytosol] + Phosphate [cytosol] + Mn2+ [cytosol] + H+ [cytosol]
   Genes: 1423769_._4_._peg_._75

66. O2 transport via diffusion
   O2 [extracellular] <-> O2 [cytosol]

67. Dipeptide transport via ABC system (gly-glu)
   H2O [cytosol] + ATP [cytosol] + gly-glu-L [extracellular] -> ADP [cytosol] + Phosphate [cytosol] + H+ [cytosol] + gly-glu-L [cytosol]
   Genes: 1423769_._4_._peg_._2828 or 1423769_._4_._peg_._2830 or 1423769_._4_._peg_._2829 or (1423769_._4_._peg_._1209 or 1423769_._4_._peg_._1778 or 1423769_._4_._peg_._2 or 1423769_._4_._peg_._2136 or 1423769_._4_._peg_._2260 or 1423769_._4_._peg_._2435 or 1423769_._4_._peg_._2571 or 1423769_._4_._peg_._282 or 1423769_._4_._peg_._288 or 1423769_._4_._peg_._521 or 1423769_._4_._peg_._620 or 1423769_._4_._peg_._690)

68. oligopeptide-transporting ATPase, EC 3.6.3.23, 3.A.1.5.-
   H2O [cytosol] + ATP [cytosol] + Ala-Gln [extracellular] -> ADP [cytosol] + Phosphate [cytosol] + H+ [cytosol] + Ala-Gln [cytosol]
   Genes: 1423769_._4_._peg_._2828 or 1423769_._4_._peg_._2830 or 1423769_._4_._peg_._2829 or (1423769_._4_._peg_._1209 or 1423769_._4_._peg_._1778 or 1423769_._4_._peg_._2 or 1423769_._4_._peg_._2136 or 1423769_._4_._peg_._2260 or 1423769_._4_._peg_._2435 or 1423769_._4_._peg_._2571 or 1423769_._4_._peg_._282 or 1423769_._4_._peg_._288 or 1423769_._4_._peg_._521 or 1423769_._4_._peg_._620 or 1423769_._4_._peg_._690)

69. Uracil permease, EC 2.A.40.-.-
   H+ [extracellular] + Uracil [extracellular] <-> H+ [cytosol] + Uracil [cytosol]
   Genes: 1423769_._4_._peg_._1322

70. ATP phosphohydrolase (polar-amino-acid-importing), EC 3.6.3.21, 7.4.2.1
   H2O [cytosol] + ATP [cytosol] + L-Glutamine [extracellular] -> ADP [cytosol] + Phosphate [cytosol] + L-Glutamine [cytosol] + H+ [cytosol]
   Genes: 1423769_._4_._peg_._1959 or 1423769_._4_._peg_._535

71. Dipeptide transport via ABC system (met-ala), EC 3.A.1.5.-
   H2O [cytosol] + ATP [cytosol] + met-L-ala-L [extracellular] -> ADP [cytosol] + Phosphate [cytosol] + H+ [cytosol] + met-L-ala-L [cytosol]
   Genes: 1423769_._4_._peg_._2828 or 1423769_._4_._peg_._2830 or 1423769_._4_._peg_._2829 or (1423769_._4_._peg_._1209 or 1423769_._4_._peg_._1778 or 1423769_._4_._peg_._2 or 1423769_._4_._peg_._2136 or 1423769_._4_._peg_._2260 or 1423769_._4_._peg_._2435 or 1423769_._4_._peg_._2571 or 1423769_._4_._peg_._282 or 1423769_._4_._peg_._288 or 1423769_._4_._peg_._521 or 1423769_._4_._peg_._620 or 1423769_._4_._peg_._690)

72. Dipeptide transport via ABC system (gly-asn), EC 3.A.1.5.-
   H2O [cytosol] + ATP [cytosol] + gly-asn-L [extracellular] -> ADP [cytosol] + Phosphate [cytosol] + H+ [cytosol] + gly-asn-L [cytosol]
   Genes: 1423769_._4_._peg_._2828 or 1423769_._4_._peg_._2830 or 1423769_._4_._peg_._2829 or (1423769_._4_._peg_._1209 or 1423769_._4_._peg_._1778 or 1423769_._4_._peg_._2 or 1423769_._4_._peg_._2136 or 1423769_._4_._peg_._2260 or 1423769_._4_._peg_._2435 or 1423769_._4_._peg_._2571 or 1423769_._4_._peg_._282 or 1423769_._4_._peg_._288 or 1423769_._4_._peg_._521 or 1423769_._4_._peg_._620 or 1423769_._4_._peg_._690)

73. Potassium uptake, EC 1.A.1.-.-
   K+ [extracellular] <-> K+ [cytosol]
   Genes: 1423769_._4_._peg_._2450

74. oligopeptide-transporting ATPase, EC 3.6.3.23, 3.A.1.5.-
   H2O [cytosol] + ATP [cytosol] + Ala-His [extracellular] -> ADP [cytosol] + Phosphate [cytosol] + H+ [cytosol] + Ala-His [cytosol]
   Genes: 1423769_._4_._peg_._2828 or 1423769_._4_._peg_._2830 or 1423769_._4_._peg_._2829 or (1423769_._4_._peg_._1209 or 1423769_._4_._peg_._1778 or 1423769_._4_._peg_._2 or 1423769_._4_._peg_._2136 or 1423769_._4_._peg_._2260 or 1423769_._4_._peg_._2435 or 1423769_._4_._peg_._2571 or 1423769_._4_._peg_._282 or 1423769_._4_._peg_._288 or 1423769_._4_._peg_._521 or 1423769_._4_._peg_._620 or 1423769_._4_._peg_._690)

75. CO2 transporter via diffusion
   CO2 [extracellular] <-> CO2 [cytosol]

76. spermidine transport via ABC system, EC 3.6.3.31
   H2O [cytosol] + ATP [cytosol] + Spermidine [extracellular] -> ADP [cytosol] + Phosphate [cytosol] + H+ [cytosol] + Spermidine [cytosol]

77. Thiamine transporter
   H+ [extracellular] + Thiamin [extracellular] -> H+ [cytosol] + Thiamin [cytosol]

78. calcium transport in/out via proton antiporter, EC 2.A.19.-.-
   Ca2+ [extracellular] + H+ [cytosol] -> Ca2+ [cytosol] + H+ [extracellular]

79. Branched chain amino acid:H+ symporter (Isoleucine)
   H+ [extracellular] + L-Isoleucine [extracellular] -> H+ [cytosol] + L-Isoleucine [cytosol]

80. folate transport via proton simport
   H+ [extracellular] + Folate [extracellular] -> H+ [cytosol] + Folate [cytosol]

81. sulfate transport in via proton symport, EC 2.A.53.-.-
   Sulfate [extracellular] + H+ [extracellular] -> Sulfate [cytosol] + H+ [cytosol]

82. Heme transport via ABC system
   H2O [cytosol] + ATP [cytosol] + Heme [extracellular] -> ADP [cytosol] + Phosphate [cytosol] + Heme [cytosol] + H+ [cytosol]

83. chlorideion transport out via diffusion
   Cl- [extracellular] -> Cl- [cytosol]

84. Pantothenate sodium symporter
   PAN [extracellular] + Na+ [extracellular] -> PAN [cytosol] + Na+ [cytosol]

85. NADH dehydrogenase (demethylmenaquinone-8 & 2.8 protons), EC 1.6.5.3
   NAD [cytosol] + 2.8 H+ [extracellular] + 2-Demethylmenaquinol 8 [cytosol] -> NADH [cytosol] + 3.8 H+ [cytosol] + 2-Demethylmenaquinone 8 [cytosol]

86. Menaquinone transport
   Menaquinone 7 [extracellular] -> Menaquinone 7 [cytosol]

87. L-tryptophan transport in via proton symport, EC 2.A.3.1.-
   L-Tryptophan [extracellular] + H+ [extracellular] -> L-Tryptophan [cytosol] + H+ [cytosol]

88. NMN permease
   Nicotinamide ribonucleotide [extracellular] -> Nicotinamide ribonucleotide [cytosol]

89. Octadecanoate transport via proton symport
   H+ [extracellular] + ocdca [extracellular] -> H+ [cytosol] + ocdca [cytosol]

90. Copper transport via ABC system
   H2O [cytosol] + ATP [cytosol] + Cu2+ [extracellular] -> ADP [cytosol] + Phosphate [cytosol] + Cu2+ [cytosol] + H+ [cytosol]
   Genes: 1423769_._4_._peg_._1238 or 1423769_._4_._peg_._2584 or 1423769_._4_._peg_._519 or 1423769_._4_._peg_._892

91. Copper-transporting ATPase, EC 3.6.3.-, 3.6.3.4, 3.A.3.-.-
   H2O [cytosol] + ATP [cytosol] + Cu2+ [cytosol] -> ADP [cytosol] + Phosphate [cytosol] + Cu2+ [extracellular] + H+ [cytosol]
   Genes: 1423769_._4_._peg_._1238 or 1423769_._4_._peg_._2584 or 1423769_._4_._peg_._519 or 1423769_._4_._peg_._892

92. Mg2+-importing ATPase, EC 3.6.3.2, 7.2.2.m
   H2O [cytosol] + ATP [cytosol] + Mg [extracellular] -> ADP [cytosol] + Phosphate [cytosol] + H+ [cytosol] + Mg [cytosol]

93. magnesium transport in/out via permease (no H+), EC 1.A.35.-.-
   Mg [cytosol] <-> Mg [extracellular]
   Genes: 1423769_._4_._peg_._2128